One subsystem of Model Exported from COBRA Toolbox (emilpaulitz/PCM), a genome-scale metabolic model of an organism or community that the file does not name: 6 reactions and 10 genes.

1. 1-deoxy-D-xylulose-5-phosphate_isomeroreductase, EC 1.1.1.267
   NADP+ + 2-C-Methyl-D-erythritol_4-phosphate ⇌ NADPH + H+, proton + 1-Deoxy-D-xylulose_5-phosphate  (chloroplast)
   Genes: TAV2_LOCUS7355 or lcl_OU466858.1_prot_CAH2043789.1_407

2. 1-deoxy-D-xylulose-5-phosphate_synthase, EC 2.2.1.7
   Pyruvate + H+, proton + Glyceraldehyde 3-phosphate → CO2, carbon dioxide + 1-Deoxy-D-xylulose_5-phosphate  (chloroplast)

3. 2-C-methyl-D-erythritol 4-phosphate cytidylyltransferase, EC 2.7.7.60
   Cytidine triphosphate + H+, proton + 2-C-Methyl-D-erythritol_4-phosphate ⇌ Diphosphate, Pyrophosphate + 4-Cytidine_5-diphospho-2-C-methyl-D-erythritol  (chloroplast)
   Genes: TAV2_LOCUS5411

4. CDP-ME_kinase, EC 2.7.1.148
   Adenosine 5-triphosphate + 4-Cytidine_5-diphospho-2-C-methyl-D-erythritol → Adenosine 5-diphosphate + H+, proton + 2-Phospho-4-cytidine_5-diphospho-2-C-methyl-D-erythritol  (chloroplast)
   Genes: TAV2_LOCUS14208 or lcl_OU466860.2_prot_CAH2060731.1_2100

5. (E)-4-hydroxy-3-methylbut-2-enyl-diphosphate synthase, EC 1.17.7.1
   H+, proton + 2 Reduced ferredoxin + 2-C-Methyl-D-erythritol 2 4-cyclodiphosphate → H2O, water + 2 Oxidized ferredoxin + [PR0101] 1-Hydroxy-2-methyl-2-butenyl_4-diphosphate  (chloroplast)
   Genes: TAV2_LOCUS20557 or lcl_OU466862.2_prot_CAH2069320.1_163

6. dimethylallyltranstransferase_d0, EC 2.5.1.1
   [PR0101] Isopentenyl_diphosphate + Dimethylallyl_diphosphate → Diphosphate, Pyrophosphate + Geranyl_diphosphate  (chloroplast)
   Genes: TAV2_LOCUS10380 or TAV2_LOCUS9263 or lcl_OU466860.2_prot_CAH2059394.1_1188

Subsystem: terpenoid backbone biosynthesis, MEP/DOXP pathway